One subsystem of SRR9220656.asm1 (Gibbons-Lab/2021_microbiome_course_data), a genome-scale metabolic model of an organism or community that the file does not name: 7 reactions and 6 genes.
The model file names no subsystems; reactions are grouped by the subsystem or pathway that their identifiers have in BiGG, VMH, KEGG or MetaCyc, so a group may be only a fragment of its pathway.

1. Adenosylcobinamide-phosphate synthase, EC 6.3.1.10
   Adenosyl-cobyric acid + D-1-Aminopropan-2-ol O-phosphate + ATP → Adenosyl cobinamide phosphate + ADP + H+ + Phosphate  (cytosol)
   Genes: k141_142_382 or k141_25_10

2. Hydroxymethylpyrimidine kinase (CTP)
   4-Amino-5-hydroxymethyl-2-methylpyrimidine + CTP → 4-Amino-2-methyl-5-phosphomethylpyrimidine + CDP + H+  (cytosol)
   Genes: k141_116_150

3. Hydroxymethylpyrimidine kinase (UTP)
   4-Amino-5-hydroxymethyl-2-methylpyrimidine + UTP → 4-Amino-2-methyl-5-phosphomethylpyrimidine + H+ + UDP  (cytosol)
   Genes: k141_116_150

4. Hydroxymethylpyrimidine kinase (GTP)
   4-Amino-5-hydroxymethyl-2-methylpyrimidine + GTP → 4-Amino-2-methyl-5-phosphomethylpyrimidine + GDP + H+  (cytosol)
   Genes: k141_116_150

5. 5,10-methylenetetrahydrofolate reductase (FADH2), EC 1.7.99.5
   Flavin adenine dinucleotide reduced + H+ + 5,10-Methylenetetrahydrofolate → 5-Methyltetrahydrofolate + Flavin adenine dinucleotide oxidized  (cytosol)
   Genes: k141_0_187

6. Phosphopantothenate-cysteine ligase, EC 6.3.2.5
   D-4'-Phosphopantothenate + CTP + L-Cysteine → N-((R)-4-Phosphopantothenoyl)-L-cysteine + CDP + H+ + Phosphate  (cytosol)
   Genes: k141_90_18

7. Protoporphyrinogen oxidase (anaerobic, menaquinone)
   3 Menaquinone 8 + Protoporphyrinogen IX → 3 Menaquinol 8 + Protoporphyrin  (cytosol)
   Genes: k141_100_1

Subsystem: Vitamins and Cofactor Biosynthesis